Thiamine metabolism in Escherichia coli OK1180
Subsystem of AGORA2 Escherichia coli OK1180, a genome-scale metabolic model of Escherichia coli OK1180, version 2.01. It holds 14 reactions and 14 genes.

1. 4-amino-5-hydroxymethyl-2-methylpyrimidine synthetase (AHMMPS)
   5-amino-1-(5-phospho-D-ribosyl)imidazole + Water -> 4-Amino-5-hydroxymethyl-2-methylpyrimidine + glycolaldehyde + 0.5 O2 + hydrogenphosphate  (cytosol)
   Genes: ECOK1180_RS10000

2. hydroxymethylpyrimidine kinase (ATP) (HMPK1), EC 2.7.1.49
   4-Amino-5-hydroxymethyl-2-methylpyrimidine + ATP -> 4-Amino-2-methyl-5-phosphomethylpyrimidine + ADP + proton  (cytosol)
   Genes: ECOK1180_RS06670

3. phosphomethylpyrimidine kinase (PMPK), EC 2.7.4.7
   4-Amino-2-methyl-5-phosphomethylpyrimidine + ATP -> 2-Methyl-4-amino-5-hydroxymethylpyrimidine diphosphate + ADP  (cytosol)
   Genes: 670904.4.4229_18.peg

4. thiamine-phosphate diphosphorylase (TMPPP), EC 2.5.1.3
   2-Methyl-4-amino-5-hydroxymethylpyrimidine diphosphate + 4-Methyl-5-(2-phosphoethyl)-thiazole + proton -> Diphosphate + Thiamin monophosphate  (cytosol)
   Genes: ECOK1180_RS10005

5. Thiamin Phosphatase (THMP), EC 3.1.3.1, 3.1.3.100, 3.1.3.2
   Water + Thiamin monophosphate -> hydrogenphosphate + Thiamin  (cytosol)

6. thiamine kinase (TMK), EC 2.7.1.89
   ATP + Thiamin -> ADP + proton + Thiamin monophosphate  (cytosol)
   Genes: ECOK1180_RS02180

7. thiamine-phosphate kinase (TMPK), EC 2.7.4.16
   ATP + Thiamin monophosphate -> ADP + Thiamine diphosphate  (cytosol)
   Genes: ECOK1180_RS13395

8. Thiamine-phosphate diphosphorylase (TMPPP_1)
   2-Methyl-4-amino-5-hydroxymethylpyrimidine diphosphate + 4-Methyl-5-[2-(phosphonooxy)ethyl]-1,3-thiazole-2-carboxylate + 2 proton <-> Carbon dioxide + Diphosphate + Thiamin monophosphate  (cytosol)
   Genes: 670904.4.3488_5.peg

9. 4-amino-2-methyl-5-phosphomethylpyrimidine synthetase (AMPMS2)
   5-amino-1-(5-phospho-D-ribosyl)imidazole + Water + Nicotinamide adenine dinucleotide -> 4-Amino-2-methyl-5-phosphomethylpyrimidine + 2 Formate + 3 proton + Nicotinamide adenine dinucleotide - reduced  (cytosol)

10. 4-amino-2-methyl-5-phosphomethylpyrimidine synthetase (AMPMS3)
   5-amino-1-(5-phospho-D-ribosyl)imidazole + S-Adenosyl-L-methionine -> 4-Amino-2-methyl-5-phosphomethylpyrimidine + carbon monoxide + 5-Deoxyadenosine + Formate + 2 proton + L-methionine  (cytosol)
   Genes: 670904.4.3489_16.peg

11. hydroxyethylthiazole kinase (HETZK), EC 2.7.1.50
   4-Methyl-5-(2-hydroxyethyl)-thiazole + ATP -> 4-Methyl-5-(2-phosphoethyl)-thiazole + ADP + proton  (cytosol)
   Genes: ECOK1180_RS06675

12. tRNA uracil 4-sulfurtransferase (THII)
   Adenylyl-[ThiS protein] + S-sulfanylcysteine-[IscS protein] + Nicotinamide adenine dinucleotide phosphate - reduced <-> AMP + HS-[IscS protein] + Nicotinamide adenine dinucleotide phosphate + Thiocarboxy-[ThiS protein]  (cytosol)
   Genes: 670904.4.2737_21.peg

13. Thiazole synthase (DXYTST)
   1-deoxy-D-xylulose 5-phosphate + Iminoglycine + Thiocarboxy-[ThiS protein] <-> 2-[(2R,5Z)-2-Carboxy-4-methylthiazol-5(2H)-ylidene]ethyl phosphate + 2 Water + proton + [ThiS protein]  (cytosol)
   Genes: 670904.4.3485.peg

14. thiazole phosphate synthesis (THZPSN)
   ATP + L-cysteine + 1-deoxy-D-xylulose 5-phosphate + L-tyrosine -> 4-Hydroxy-benzyl alcohol + 4-Methyl-5-(2-phosphoethyl)-thiazole + L-alanine + AMP + Carbon dioxide + Water + proton + Diphosphate  (cytosol)
   Genes: ECOK1180_RS10015 and unknown gene and ECOK1180_RS10010 and unknown genes and ECOK1180_RS10020

Genes: ECOK1180_RS10000, 670904.4.3489_16.peg, 670904.4.3485.peg, ECOK1180_RS06675, ECOK1180_RS06670, 670904.4.4229_18.peg, 670904.4.2737_21.peg, ECOK1180_RS10015, ECOK1180_RS10010, ECOK1180_RS10020, ECOK1180_RS02180, ECOK1180_RS13395, ECOK1180_RS10005, 670904.4.3488_5.peg